A KEGG organism pathway
Organism: Hymenobacter cellulosivorans (Prokaryotes > Bacteria > Bacteroidota > Hymenobacter)
Projected from a reference pathway through KEGG orthologs, so not all of it need apply to this organism.
Only part of this genome's gene assignments is listed here. (part 1 of 2)

Reaction sequence 1
(1) beta-D-Glucose 6-phosphate <=> D-Glucono-1,5-lactone 6-phosphate. beta-D-Glucose 6-phosphate + NADP+ <=> D-Glucono-1,5-lactone 6-phosphate + NADPH + H+ (R02736, EC 1.1.1.363, 1.1.1.49). Catalysed by glucose-6-phosphate 1-dehydrogenase: zwf (MUN80_20415). Alternatively: beta-D-Glucose 6-phosphate + NAD+ <=> D-Glucono-1,5-lactone 6-phosphate + NADH + H+ (R10907, EC 1.1.1.363). Catalysed by glucose-6-phosphate 1-dehydrogenase: zwf.
(2) D-Glucono-1,5-lactone 6-phosphate <=> 6-Phospho-D-gluconate. D-Glucono-1,5-lactone 6-phosphate + H2O <=> 6-Phospho-D-gluconate (R02035, EC 3.1.1.31). Catalysed by 6-phosphogluconolactonase: pgl (MUN80_20420); 6-phosphogluconolactonase: MUN80_16130.
(3) 6-Phospho-D-gluconate <=> D-Ribulose 5-phosphate. 6-Phospho-D-gluconate + NADP+ <=> D-Ribulose 5-phosphate + CO2 + NADPH + H+ (R01528, EC 1.1.1.44). Catalysed by 6-phosphogluconate dehydrogenase: gndA (MUN80_20410). Alternatively: 6-Phospho-D-gluconate + NAD+ <=> D-Ribulose 5-phosphate + CO2 + NADH + H+ (R10221, EC 1.1.1.343). Catalysed by 6-phosphogluconate dehydrogenase: gndA.
(4) D-Ribulose 5-phosphate <=> D-Xylulose 5-phosphate (R01529, EC 5.1.3.1). Catalysed by ribulose-phosphate 3-epimerase: rpe (MUN80_17965).
(5) From the product of step 3: D-Ribulose 5-phosphate <=> D-Ribose 5-phosphate. D-Ribose 5-phosphate <=> D-Ribulose 5-phosphate (R01056, EC 5.3.1.6). Catalysed by ribose 5-phosphate isomerase A: rpiA (MUN80_20425); ribose 5-phosphate isomerase B: rpiB (MUN80_04885).
(6) D-Ribose 5-phosphate + D-Xylulose 5-phosphate <=> Sedoheptulose 7-phosphate + D-Glyceraldehyde 3-phosphate. Sedoheptulose 7-phosphate + D-Glyceraldehyde 3-phosphate <=> D-Ribose 5-phosphate + D-Xylulose 5-phosphate (R01641, EC 2.2.1.1). Catalysed by transketolase: MUN80_20755, MUN80_20765.
(7) Sedoheptulose 7-phosphate + D-Glyceraldehyde 3-phosphate <=> D-Erythrose 4-phosphate + D-Fructose 6-phosphate (R08575, EC 2.2.1.2). Catalysed by transaldolase: fsa (MUN80_14945); transaldolase / glucose-6-phosphate isomerase: MUN80_09050.
(8) D-Erythrose 4-phosphate + D-Xylulose 5-phosphate <=> D-Fructose 6-phosphate + D-Glyceraldehyde 3-phosphate. D-Fructose 6-phosphate + D-Glyceraldehyde 3-phosphate <=> D-Erythrose 4-phosphate + D-Xylulose 5-phosphate (R01067, EC 2.2.1.1). Catalysed by transketolase: MUN80_20755, MUN80_20765.
(9) D-Fructose 6-phosphate <=> alpha-D-Glucose 6-phosphate. alpha-D-Glucose 6-phosphate <=> D-Fructose 6-phosphate (R13199, EC 5.3.1.9). Catalysed by transaldolase / glucose-6-phosphate isomerase: MUN80_09050.
(10) alpha-D-Glucose 6-phosphate <=> beta-D-Glucose 6-phosphate (R02739, EC 5.3.1.9). Catalysed by transaldolase / glucose-6-phosphate isomerase: MUN80_09050.

Reaction sequence 2
(1) Acetyl-CoA <=> Acetyl phosphate. Acetyl-CoA + Orthophosphate <=> CoA + Acetyl phosphate (R00230, EC 2.3.1.8). Catalysed by phosphate acetyltransferase: pta (MUN80_15525).
(2) Acetyl phosphate <=> Acetate. ATP + Acetate <=> ADP + Acetyl phosphate (R00315, EC 2.7.2.1). Catalysed by acetate kinase: MUN80_15540.

Reaction sequence 3 (genes listed for only part of it)
(1) CO2 + D-Ribulose 1,5-bisphosphate <=> 3-Phospho-D-glycerate. Reaction R00024.
(2) 3-Phospho-D-glycerate <=> 3-Phospho-D-glyceroyl phosphate. ATP + 3-Phospho-D-glycerate <=> ADP + 3-Phospho-D-glyceroyl phosphate (R01512, EC 2.7.2.3). Catalysed by phosphoglycerate kinase: MUN80_12935.
(3) 3-Phospho-D-glyceroyl phosphate <=> D-Glyceraldehyde 3-phosphate. D-Glyceraldehyde 3-phosphate + Orthophosphate + NAD+ <=> 3-Phospho-D-glyceroyl phosphate + NADH + H+ (R01061, EC 1.2.1.12). Catalysed by glyceraldehyde 3-phosphate dehydrogenase (phosphorylating): gap (MUN80_20165).
(4) D-Glyceraldehyde 3-phosphate <=> Glycerone phosphate (R01015, EC 5.3.1.1). Catalysed by triosephosphate isomerase (TIM): tpiA (MUN80_07525).
(5) D-Glyceraldehyde 3-phosphate + Glycerone phosphate <=> D-Fructose 1,6-bisphosphate. D-Fructose 1,6-bisphosphate <=> Glycerone phosphate + D-Glyceraldehyde 3-phosphate (R01068, EC 4.1.2.13). Catalysed by fructose-bisphosphate aldolase, class II: fbaA (MUN80_25605).
(6) D-Fructose 1,6-bisphosphate <=> D-Fructose 6-phosphate. D-Fructose 1,6-bisphosphate + H2O <=> D-Fructose 6-phosphate + Orthophosphate (R00762, EC 3.1.3.11). Catalysed by fructose-1,6-bisphosphatase I: fbp (MUN80_16515), fbp (MUN80_20300).
(7) D-Fructose 6-phosphate + D-Glyceraldehyde 3-phosphate <=> D-Erythrose 4-phosphate + D-Xylulose 5-phosphate. Reaction R01067 (MUN80_20755, MUN80_20765), as in step 8 of reaction sequence 1.
(8) D-Erythrose 4-phosphate + Glycerone phosphate <=> Sedoheptulose 1,7-bisphosphate. Sedoheptulose 1,7-bisphosphate <=> Glycerone phosphate + D-Erythrose 4-phosphate (R01829, EC 4.1.2.13). Catalysed by fructose-bisphosphate aldolase, class II: fbaA.
(9) From the product of step 7: D-Erythrose 4-phosphate + D-Fructose 6-phosphate <=> Sedoheptulose 7-phosphate + D-Glyceraldehyde 3-phosphate. Reaction R08575 (fsa, MUN80_09050), as in step 7 of reaction sequence 1.
(10) From the product of step 8: Sedoheptulose 1,7-bisphosphate <=> Sedoheptulose 7-phosphate. Reaction R01845.
(11) Sedoheptulose 7-phosphate + D-Glyceraldehyde 3-phosphate <=> D-Ribose 5-phosphate + D-Xylulose 5-phosphate. Reaction R01641 (MUN80_20755, MUN80_20765), as in step 6 of reaction sequence 1.
(12) D-Ribose 5-phosphate <=> D-Ribulose 5-phosphate. Reaction R01056 (rpiA, rpiB), as in step 5 of reaction sequence 1.
(13) From the product of step 11: D-Xylulose 5-phosphate <=> D-Ribulose 5-phosphate. Reaction R01529 (rpe), as in step 4 of reaction sequence 1.
(14) D-Ribulose 5-phosphate <=> D-Ribulose 1,5-bisphosphate. Reaction R01523.

Reaction sequence 4 (genes listed for only part of it)
(1) Acetyl-CoA <=> Pyruvate. Reaction R01196 or R10866.
(2) Pyruvate <=> Phosphoenolpyruvate. Reaction R00199 or R00206.
(3) Phosphoenolpyruvate <=> Oxaloacetate. Reaction R00345.
Alternative to steps 2-3: Pyruvate <=> Oxaloacetate. ATP + Pyruvate + HCO3- <=> ADP + Orthophosphate + Oxaloacetate (R00344, EC 6.4.1.1). Catalysed by pyruvate carboxylase: MUN80_14750.
(4) Oxaloacetate <=> (S)-Malate. (S)-Malate + NAD+ <=> Oxaloacetate + NADH + H+ (R00342, EC 1.1.1.37). Catalysed by malate dehydrogenase: mdh (MUN80_10805).
(5) (S)-Malate <=> Fumarate. (S)-Malate <=> Fumarate + H2O (R01082, EC 4.2.1.2). Catalysed by fumarate hydratase, class II: fumC (MUN80_04680).
(6) Fumarate <=> Succinate. Quinone + Succinate <=> Hydroquinone + Fumarate (R02164, EC 1.3.5.1). Catalysed by succinate dehydrogenase iron-sulfur subunit: MUN80_12330.
(7) Succinate <=> Succinyl-CoA. ATP + Succinate + CoA <=> ADP + Orthophosphate + Succinyl-CoA (R00405, EC 6.2.1.5). Catalysed by succinyl-CoA synthetase alpha subunit: sucD (MUN80_09400); succinyl-CoA synthetase beta subunit: sucC (MUN80_12865).
(8) Succinyl-CoA <=> 2-Oxoglutarate. Reaction R01197.
(9) 2-Oxoglutarate <=> Isocitrate. Isocitrate + NADP+ <=> 2-Oxoglutarate + CO2 + NADPH + H+ (R00267, EC 1.1.1.42). Catalysed by isocitrate dehydrogenase: icd (MUN80_08775), MUN80_14070.
(10) Isocitrate <=> cis-Aconitate. Isocitrate <=> cis-Aconitate + H2O (R01900, EC 4.2.1.3). Catalysed by aconitate hydratase A / 2-methylisocitrate dehydratase: MUN80_12390.
(11) cis-Aconitate <=> Citrate. Citrate <=> cis-Aconitate + H2O (R01325, EC 4.2.1.3). Catalysed by aconitate hydratase A / 2-methylisocitrate dehydratase: MUN80_12390.
(12) Citrate <=> (3S)-Citryl-CoA. Reaction R01322.
(13) (3S)-Citryl-CoA <=> Oxaloacetate + Acetyl-CoA. Reaction R00354.

Reaction sequence 5 (genes listed for only part of it)
(1) Phenylacetic acid <=> Phenylacetyl-CoA. ATP + Phenylacetic acid + CoA <=> AMP + Diphosphate + Phenylacetyl-CoA (R02539, EC 6.2.1.30). Catalysed by phenylacetate-CoA ligase: MUN80_11265.
(2) Phenylacetyl-CoA <=> 2-(1,2-Epoxy-1,2-dihydrophenyl)acetyl-CoA. Phenylacetyl-CoA + Oxygen + NADPH + H+ <=> 2-(1,2-Epoxy-1,2-dihydrophenyl)acetyl-CoA + H2O + NADP+ (R09838, EC 1.14.13.149). Catalysed by ring-1,2-phenylacetyl-CoA epoxidase subunit PaaA: paaA (MUN80_11250); ring-1,2-phenylacetyl-CoA epoxidase subunit PaaB: paaB (MUN80_11245); ring-1,2-phenylacetyl-CoA epoxidase subunit PaaC: paaC (MUN80_11240); ring-1,2-phenylacetyl-CoA epoxidase subunit PaaD: paaJ (MUN80_11235).
(3) 2-(1,2-Epoxy-1,2-dihydrophenyl)acetyl-CoA <=> 2-Oxepin-2(3H)-ylideneacetyl-CoA (R09837, EC 5.3.3.18). Catalysed by 2-(1,2-epoxy-1,2-dihydrophenyl)acetyl-CoA isomerase: MUN80_06000.
(4) 2-Oxepin-2(3H)-ylideneacetyl-CoA <=> 3-Oxo-5,6-dehydrosuberyl-CoA semialdehyde. 2-Oxepin-2(3H)-ylideneacetyl-CoA + H2O <=> 3-Oxo-5,6-dehydrosuberyl-CoA semialdehyde (R09836, EC 3.3.2.12). Catalysed by oxepin-CoA hydrolase / 3-oxo-5,6-dehydrosuberyl-CoA semialdehyde dehydrogenase: paaZ (MUN80_11205).
(5) 3-Oxo-5,6-dehydrosuberyl-CoA semialdehyde <=> 3-Oxo-5,6-dehydrosuberyl-CoA. 3-Oxo-5,6-dehydrosuberyl-CoA semialdehyde + NADP+ + H2O <=> 3-Oxo-5,6-dehydrosuberyl-CoA + NADPH + H+ (R09820, EC 1.2.1.91). Catalysed by oxepin-CoA hydrolase / 3-oxo-5,6-dehydrosuberyl-CoA semialdehyde dehydrogenase: paaZ.
(6) 3-Oxo-5,6-dehydrosuberyl-CoA <=> 5-Carboxy-2-pentenoyl-CoA. 3-Oxo-5,6-dehydrosuberyl-CoA + CoA <=> 5-Carboxy-2-pentenoyl-CoA + Acetyl-CoA (R09839, EC 2.3.1.223). Catalysed by 2-(1,2-epoxy-1,2-dihydrophenyl)acetyl-CoA isomerase: MUN80_06000.
(7) 5-Carboxy-2-pentenoyl-CoA <=> (3S)-3-Hydroxyadipyl-CoA. Reaction R06942.
(8) (3S)-3-Hydroxyadipyl-CoA <=> 3-Oxoadipyl-CoA. (3S)-3-Hydroxyadipyl-CoA + NAD+ <=> 3-Oxoadipyl-CoA + NADH + H+ (R06941, EC 1.1.1.157). Catalysed by 3-hydroxybutyryl-CoA dehydrogenase: MUN80_11230, MUN80_17500.
(9) 3-Oxoadipyl-CoA <=> Succinyl-CoA. Succinyl-CoA + Acetyl-CoA <=> CoA + 3-Oxoadipyl-CoA (R00829, EC 2.3.1.16, 2.3.1.174). Catalysed by acetyl-CoA acyltransferase: MUN80_07350; 3-oxoadipyl-CoA thiolase: pcaF (MUN80_11220).

Reaction sequence 6 (genes listed for only part of it)
(1) Oxaloacetate + Propanoyl-CoA <=> 2-Methylcitrate. Reaction R00931.
(2) 2-Methylcitrate <=> 2-Methyl-trans-aconitate. Reaction R11263.
(3) 2-Methyl-trans-aconitate <=> (Z)-But-2-ene-1,2,3-tricarboxylate. Reaction R11264.
(4) (Z)-But-2-ene-1,2,3-tricarboxylate <=> (2S,3R)-3-Hydroxybutane-1,2,3-tricarboxylate. (2S,3R)-3-Hydroxybutane-1,2,3-tricarboxylate <=> (Z)-But-2-ene-1,2,3-tricarboxylate + H2O (R04425, EC 4.2.1.99). Catalysed by aconitate hydratase A / 2-methylisocitrate dehydratase: MUN80_12390.
(5) (2S,3R)-3-Hydroxybutane-1,2,3-tricarboxylate <=> Succinate. (2S,3R)-3-Hydroxybutane-1,2,3-tricarboxylate <=> Pyruvate + Succinate (R00409, EC 4.1.3.30). Catalysed by isocitrate/methylisocitrate lyase: aceA (MUN80_24205).
(6) Succinate <=> Fumarate. Reaction R02164 (MUN80_12330), as in step 6 of reaction sequence 4.
(7) Fumarate <=> (S)-Malate. Reaction R01082 (fumC), as in step 5 of reaction sequence 4.
(8) (S)-Malate <=> Oxaloacetate. Reaction R00342 (mdh), as in step 4 of reaction sequence 4. Alternatively: (S)-Malate + Quinone <=> Oxaloacetate + Hydroquinone (R00361, EC 1.1.5.4). Catalysed by malate dehydrogenase (quinone): MUN80_14145.

Reaction sequence 7 (genes listed for only part of it)
(1) D-Galacturonate <=> D-Tagaturonate (R01983, EC 5.3.1.12). Catalysed by glucuronate isomerase: uxaC (MUN80_20325).
(2) D-Tagaturonate <=> D-Altronate. D-Altronate + NAD+ <=> D-Tagaturonate + NADH + H+ (R02555, EC 1.1.1.58). Catalysed by tagaturonate reductase: MUN80_09215, MUN80_20335.
(3) D-Altronate <=> 2-Dehydro-3-deoxy-D-gluconate. Reaction R01540.
(4) 2-Dehydro-3-deoxy-D-gluconate <=> 2-Dehydro-3-deoxy-6-phospho-D-gluconate. ATP + 2-Dehydro-3-deoxy-D-gluconate <=> ADP + 2-Dehydro-3-deoxy-6-phospho-D-gluconate (R01541, EC 2.7.1.45). Catalysed by 2-dehydro-3-deoxygluconokinase: MUN80_20320.
(5) 2-Dehydro-3-deoxy-6-phospho-D-gluconate <=> Pyruvate + D-Glyceraldehyde 3-phosphate. 2-Dehydro-3-deoxy-6-phospho-D-gluconate <=> D-Glyceraldehyde 3-phosphate + Pyruvate (R05605, EC 4.1.2.14). Catalysed by 2-dehydro-3-deoxyphosphogluconate aldolase / (4S)-4-hydroxy-2-oxoglutarate aldolase: MUN80_13545, MUN80_20315, MUN80_20430.

Reaction sequence 8 (genes listed for only part of it)
(1) Phosphoenolpyruvate <=> (2R)-O-Phospho-3-sulfolactate. (2R)-O-Phospho-3-sulfolactate <=> Sulfite + Phosphoenolpyruvate (R07476, EC 4.4.1.19). Catalysed by phosphosulfolactate synthase: MUN80_01380.
(2) (2R)-O-Phospho-3-sulfolactate <=> (2R)-3-Sulfolactate. (2R)-O-Phospho-3-sulfolactate + H2O <=> (2R)-3-Sulfolactate + Orthophosphate (R05789, EC 3.1.3.71). Catalysed by 2-phosphosulfolactate phosphatase: MUN80_24245.
(3) (2R)-3-Sulfolactate <=> 3-Sulfopyruvate. (2R)-3-Sulfolactate + NAD+ <=> 3-Sulfopyruvate + NADH + H+ (R07136, EC 1.1.1.337, 1.1.1.37). Catalysed by malate dehydrogenase: mdh; L-2-hydroxycarboxylate dehydrogenase (NAD+): MUN80_00740.
(4) 3-Sulfopyruvate <=> Sulfoacetaldehyde. Reaction R05774.
(5) Sulfoacetaldehyde <=> Coenzyme M. Reaction R09153.

Reaction sequence 9 (genes listed for only part of it)
(1) Sulfate <=> Adenylyl sulfate. ATP + Sulfate <=> Diphosphate + Adenylyl sulfate (R00529, EC 2.7.7.4). Catalysed by sulfate adenylyltransferase subunit 1: MUN80_09710; sulfate adenylyltransferase subunit 2: cysD (MUN80_09715).
(2) Adenylyl sulfate <=> 3'-Phosphoadenylyl sulfate. Reaction R00509.
(3) 3'-Phosphoadenylyl sulfate <=> Sulfite. Thioredoxin + 3'-Phosphoadenylyl sulfate <=> Thioredoxin disulfide + Sulfite + Adenosine 3',5'-bisphosphate (R02021, EC 1.8.4.8). Catalysed by phosphoadenosine phosphosulfate reductase: MUN80_09720.
(4) Sulfite <=> Hydrogen sulfide. Hydrogen sulfide + 3 NADP+ + 3 H2O <=> Sulfite + 3 NADPH + 3 H+ (R00858, EC 1.8.1.2). Catalysed by sulfite reductase (NADPH) flavoprotein alpha-component: MUN80_09700; sulfite reductase (NADPH) hemoprotein beta-component: cysI (MUN80_09685).

Reaction sequence 10
(1) Nitrate <=> Nitrite. Nitrite + H2O + 2 Oxidized ferredoxin <=> Nitrate + 2 Reduced ferredoxin (R00791, EC 1.7.7.2). Catalysed by ferredoxin-nitrate reductase: MUN80_19655.
(2) Nitrite <=> Ammonia. Ammonia + 3 NAD+ + 2 H2O <=> Nitrite + 3 NADH + 3 H+ (R00787, EC 1.7.1.15). Catalysed by nitrite reductase (NADH) large subunit: nirB (MUN80_19675); nitrite reductase (NADH) small subunit: nirD (MUN80_19670).

Further reactions
Acetyl-CoA <=> Malonyl-CoA. ATP + Acetyl-CoA + HCO3- <=> ADP + Orthophosphate + Malonyl-CoA (R00742, EC 6.4.1.2). Catalysed by acetyl-CoA carboxylase, biotin carboxylase subunit: accC (MUN80_15965), accC (MUN80_17850); acetyl-CoA carboxylase carboxyl transferase subunit alpha: MUN80_19405; acetyl-CoA carboxylase carboxyl transferase subunit beta: accD (MUN80_25195); acetyl-CoA carboxylase biotin carboxyl carrier protein: accB (MUN80_15970).
Propanoyl-CoA <=> (S)-Methylmalonyl-CoA. ATP + Propanoyl-CoA + HCO3- <=> ADP + Orthophosphate + (S)-Methylmalonyl-CoA (R01859, EC 6.4.1.3). Catalysed by propionyl-CoA carboxylase beta subunit: MUN80_11135.
(S)-Methylmalonyl-CoA <=> (R)-Methylmalonyl-CoA. (R)-Methylmalonyl-CoA <=> (S)-Methylmalonyl-CoA (R02765, EC 5.1.99.1). Catalysed by methylmalonyl-CoA/ethylmalonyl-CoA epimerase: mce (MUN80_22005).
(R)-Methylmalonyl-CoA <=> Succinyl-CoA (R00833, EC 5.4.99.2). Catalysed by methylmalonyl-CoA mutase: MUN80_24480, scpA (MUN80_24490).
(S)-3-Hydroxybutanoyl-CoA <=> Acetoacetyl-CoA. (S)-3-Hydroxybutanoyl-CoA + NAD+ <=> Acetoacetyl-CoA + NADH + H+ (R01975, EC 1.1.1.35). Catalysed by 3-hydroxyacyl-CoA dehydrogenase: MUN80_07340.
Acetoacetyl-CoA <=> Acetyl-CoA. 2 Acetyl-CoA <=> CoA + Acetoacetyl-CoA (R00238, EC 2.3.1.16, 2.3.1.9). Catalysed by acetyl-CoA C-acetyltransferase: MUN80_15790; acetyl-CoA acyltransferase: MUN80_07350.
2-Hydroxymuconate semialdehyde <=> 2-Hydroxymuconate. 2-Hydroxymuconate semialdehyde + NAD+ + H2O <=> 2-Hydroxymuconate + NADH + H+ (R02762, EC 1.2.1.85). Catalysed by aminomuconate-semialdehyde/2-hydroxymuconate-6-semialdehyde dehydrogenase: MUN80_05830.
2-Hydroxy-5-methyl-cis,cis-muconic semialdehyde <=> 2-Hydroxy-5-methyl-cis,cis-muconate. 2-Hydroxy-5-methyl-cis,cis-muconic semialdehyde + NAD+ + H2O <=> 2-Hydroxy-5-methyl-cis,cis-muconate + NADH + H+ (R05353, EC 1.2.1.85). Catalysed by aminomuconate-semialdehyde/2-hydroxymuconate-6-semialdehyde dehydrogenase: MUN80_05830.
(2S)-Ethylmalonyl-CoA <=> (2R)-Ethylmalonyl-CoA (R09979, EC 5.1.99.1). Catalysed by methylmalonyl-CoA/ethylmalonyl-CoA epimerase: mce.
Oxaloacetate + Acetyl-CoA <=> Citrate. Citrate + CoA <=> Acetyl-CoA + H2O + Oxaloacetate (R00351, EC 2.3.3.1). Catalysed by citrate synthase: MUN80_17440.
Isocitrate <=> Oxalosuccinate. Isocitrate + NADP+ <=> Oxalosuccinate + NADPH + H+ (R01899, EC 1.1.1.42). Catalysed by isocitrate dehydrogenase: icd, MUN80_14070.
Oxalosuccinate <=> 2-Oxoglutarate. Oxalosuccinate <=> 2-Oxoglutarate + CO2 (R00268, EC 1.1.1.42). Catalysed by isocitrate dehydrogenase: icd, MUN80_14070.
2-Oxoglutarate <=> L-Glutamate. L-Glutamate + NADP+ + H2O <=> 2-Oxoglutarate + Ammonia + NADPH + H+ (R00248, EC 1.4.1.13, 1.4.1.3). Catalysed by glutamate dehydrogenase (NAD(P)+): MUN80_05680; glutamate synthase (NADPH) large chain: gltB (MUN80_25810); glutamate synthase (NADPH) small chain: MUN80_25815.
5-Oxopentanoate <=> Glutarate. 5-Oxopentanoate + NAD+ + H2O <=> Glutarate + NADH + H+ (R02401, EC 1.2.1.20). Catalysed by succinate-semialdehyde dehydrogenase / glutarate-semialdehyde dehydrogenase: MUN80_16225.
Glutaryl-CoA <=> Crotonoyl-CoA. Glutaryl-CoA + Electron-transferring flavoprotein <=> Crotonoyl-CoA + Reduced electron-transferring flavoprotein + CO2 (R02488, EC 1.3.8.6). Catalysed by glutaryl-CoA dehydrogenase: MUN80_00335.
L-Lysine <=> D-Lysine (R00460, EC 5.1.1.10). Catalysed by amino-acid racemase: MUN80_13905, MUN80_16440.
Glycine <=> L-Serine. 5,10-Methylenetetrahydrofolate + Glycine + H2O <=> Tetrahydrofolate + L-Serine (R00945, EC 2.1.2.1). Catalysed by glycine hydroxymethyltransferase: MUN80_04875.
2-Phospho-D-glycerate <=> Phosphoenolpyruvate. 2-Phospho-D-glycerate <=> Phosphoenolpyruvate + H2O (R00658, EC 4.2.1.11). Catalysed by enolase 1/2/3: eno (MUN80_00835).
Acetate <=> Acetyl-CoA. ATP + Acetate + CoA <=> AMP + Diphosphate + Acetyl-CoA (R00235, EC 6.2.1.1). Catalysed by acetyl-CoA synthetase: acs (MUN80_16960).
10-Formyltetrahydrofolate <=> 5,10-Methenyltetrahydrofolate. 5,10-Methenyltetrahydrofolate + H2O <=> 10-Formyltetrahydrofolate + H+ (R01655, EC 3.5.4.9). Catalysed by methylenetetrahydrofolate dehydrogenase (NADP+) / methenyltetrahydrofolate cyclohydrolase: MUN80_17415.
5,10-Methenyltetrahydrofolate <=> 5,10-Methylenetetrahydrofolate. 5,10-Methylenetetrahydrofolate + NADP+ <=> 5,10-Methenyltetrahydrofolate + NADPH (R01220, EC 1.5.1.5). Catalysed by methylenetetrahydrofolate dehydrogenase (NADP+) / methenyltetrahydrofolate cyclohydrolase: MUN80_17415.
5,10-Methylenetetrahydrofolate <=> 5-Methyltetrahydrofolate. 5-Methyltetrahydrofolate + NAD+ <=> 5,10-Methylenetetrahydrofolate + NADH + H+ (R07168, EC 1.5.1.54). Catalysed by methylenetetrahydrofolate reductase (NADH): metF (MUN80_03820).
D-Galactonate <=> 2-Dehydro-3-deoxy-D-galactonate. D-Galactonate <=> 2-Dehydro-3-deoxy-D-galactonate + H2O (R03033, EC 4.2.1.6). Catalysed by galactonate dehydratase: dgoD (MUN80_13540).
L-Aspartate <=> 4-Phospho-L-aspartate. ATP + L-Aspartate <=> ADP + 4-Phospho-L-aspartate (R00480, EC 2.7.2.4). Catalysed by aspartate kinase: MUN80_13820, MUN80_16510; bifunctional aspartokinase / homoserine dehydrogenase 1: thrA (MUN80_04580).
4-Phospho-L-aspartate <=> L-Aspartate 4-semialdehyde. L-Aspartate 4-semialdehyde + Orthophosphate + NADP+ <=> 4-Phospho-L-aspartate + NADPH + H+ (R02291, EC 1.2.1.11). Catalysed by aspartate-semialdehyde dehydrogenase: MUN80_01530.
L-Ribulose 5-phosphate <=> D-Xylulose 5-phosphate (R05850, EC 5.1.3.4). Catalysed by L-ribulose-5-phosphate 4-epimerase: MUN80_14375.
3-Oxopropanoate <=> Acetyl-CoA. 3-Oxopropanoate + CoA + NAD+ <=> Acetyl-CoA + CO2 + NADH + H+ (R00705, EC 1.2.1.18, 1.2.1.27). Catalysed by malonate-semialdehyde dehydrogenase (acetylating) / methylmalonate-semialdehyde dehydrogenase: MUN80_13560.
3-Oxopropanoate <=> Acetyl-CoA. 3-Oxopropanoate + CoA + NADP+ <=> Acetyl-CoA + CO2 + NADPH + H+ (R00706, EC 1.2.1.18). Catalysed by malonate-semialdehyde dehydrogenase (acetylating) / methylmalonate-semialdehyde dehydrogenase: MUN80_13560.
D-Fructose 6-phosphate <=> D-Fructose 1,6-bisphosphate. ATP + D-Fructose 6-phosphate <=> ADP + D-Fructose 1,6-bisphosphate (R00756, EC 2.7.1.11). Catalysed by 6-phosphofructokinase 1: pfkA (MUN80_20835); 6-phosphofructokinase 2: MUN80_08470.
Oxaloacetate <=> Phosphoenolpyruvate. ATP + Oxaloacetate <=> ADP + Phosphoenolpyruvate + CO2 (R00341, EC 4.1.1.49). Catalysed by phosphoenolpyruvate carboxykinase (ATP): pckA (MUN80_19345).
(S)-Malate <=> Pyruvate + CO2. (S)-Malate + NADP+ <=> Pyruvate + CO2 + NADPH + H+ (R00216, EC 1.1.1.40). Catalysed by malate dehydrogenase (oxaloacetate-decarboxylating)(NADP+): MUN80_01745.
3-(Methylthio)propanoate <=> 3-(Methylthio)propanoyl-CoA. ATP + 3-(Methylthio)propanoate + CoA <=> AMP + Diphosphate + 3-(Methylthio)propanoyl-CoA (R10820, EC 6.2.1.44). Catalysed by 3-(methylthio)propionyl---CoA ligase: MUN80_23340.
Acetaldehyde <=> Acetate. Acetaldehyde + NAD+ + H2O <=> Acetate + NADH + H+ (R00710, EC 1.2.1.3). Catalysed by aldehyde dehydrogenase (NAD+): MUN80_02645.

Name of this pathway: Microbial metabolism in diverse environments - Hymenobacter cellulosivorans
KEGG pathway hcf01120
Class: Pathway map
